# Mycolic acid biosynthesis - Bacillus velezensis UCMB5033
KEGG pathway bama00074
Organism: Bacillus velezensis UCMB5033 (Prokaryotes > Bacteria > Bacilli > Bacillus)
Genes are placed on KEGG's reference pathway by orthology. The organism may not use every step.
Class: Metabolism > Lipid metabolism

Mycolic acids are alpha-alkyl, beta-hydroxy long-chain fatty acids, which are essential components of the cell walls of mycobacteria and related bacteria such as Nocardia and Rhodococcus. The structures of mycolic acids are composed of a meromycolic chain and an alpha-branch. Functional groups and carbon chain lengths vary depending on the genus, species and strain levels of bacteria. Corynebacteria also synthesize mycolic acids, called corynomycolic acids, which are shorter and less modified than mycobacterial mycolic acids. In mycobacteria, the biosynthetic pathway starts with de novo synthesis and elongation of fatty acids by FAS I and FAS II, respectively. FAS II products undergo further elongation, desaturation and modification to produce meromycolic acids, while carboxylation of very-long-chain acyl-CoA further elongated by FAS I yields carboxyacyl-CoA (alpha-branch). Mycolic beta-ketoester formed by condensation of the activated meromycolic chain and the carboxylated acyl chain, upon reduction, leads to the mature mycolate, TMM (trehalose monomycolate). Mycolyltransferase (Ag85) then catalyzes the transfer of a mycolate from TMM to the cell wall arabinogalactan and to other TMMs to form mAGP and TDM (trehalose dimycolate), respectively.

Reactions:
- Malonyl-CoA + Acyl-carrier protein => Malonyl-[acyl-carrier protein]. Malonyl-CoA + Acyl-carrier protein <=> CoA + Malonyl-[acyl-carrier protein] (R01626, EC 2.3.1.39). Catalysed by [acyl-carrier-protein] S-malonyltransferase: fabD (RBAU_1549), bmyD (RBAU_1794).
- Apo-[acyl-carrier protein] => Acyl-carrier protein. CoA + Apo-[acyl-carrier protein] <=> Adenosine 3',5'-bisphosphate + Acyl-carrier protein (R01625, EC 2.7.8.7). Catalysed by holo-[acyl-carrier protein] synthase: acpS (RBAU_0470).

Other genes on the map:
- acpA (RBAU_1551): acyl carrier protein [K02078]
- dfnX (RBAU_2343): DfnX [K02078]
